ZS_bin_21_pep (JianfengLiu1/Biohydrogen_GEMs_iMeta): Stickland Reaction
Organism: an organism or community that the file does not name
4 reactions and 2 genes.
The model file names no subsystems; reactions are grouped by the subsystem or pathway that their identifiers have in BiGG, VMH, KEGG or MetaCyc, so a group may be only a fragment of its pathway.

reaction | equation | compartment | EC | gene rule | PMID
D-alanine transaminase | 2-Oxoglutarate + D-Alanine <-> D-Glutamate + Pyruvate | cytosol | 2.6.1.21 | ZS_bin_21_GM000384 | -
IPPT | ADP + Propanoyl phosphate <-> ATP + Isovalerate | cytosol | - | - | -
SR5 | Glycine betaine + Phosphate + Reduced thioredoxin + H+ -> Acetyl phosphate + H2O + Trimethylamine + Oxidized thioredoxin | cytosol | - | - | -
VOR2bE | 3-Methyl-2-oxobutanoate + CoA + Oxidized ferredoxin -> CO2 + Reduced ferredoxin + H+ + Isobutyryl-CoA | cytosol | - | ZS_bin_21_GM000256 | -

Genes: ZS_bin_21_GM000384, ZS_bin_21_GM000256